PWY-6803, PWY-7033, PWY-5885, PWY-6873, PWY-5143 in an organism or community that the file does not name
Subsystem of Generated from BioCyc Pathway/Genome Database (bernardnguyen/RetSynth), a genome-scale metabolic model of an organism or community that the file does not name. It holds 6 reactions and 13 genes.

- 22-hydroxydocosanoate + ATP + CoA -> 22-hydroxy-docosanoyl-CoA + AMP + diphosphate in the CCO-CYTOSOL. RXN-7904-CPD-7838/ATP/CO-A//CPD-14826/AMP/PPI.37. (EC 6.2.1.3), encoded by (YER015W) or (HS06695) or (HS07766) or (G-15091) or (G-11018) or (AT1G77590) or (AT4G23850) or (AT4G11030) or (AT2G47240) or (AT2G04350) or (AT1G64400) or (AT5G27600) or (AT3G05970).
- 3-hydroxymyristate + ATP + CoA -> (S)-3-hydroxytetradecanoyl-CoA + AMP + diphosphate in the CCO-CYTOSOL. RXN-7904-CPD-12808/ATP/CO-A//CPD0-2171/AMP/PPI.38. (EC 6.2.1.3), encoded by (YER015W) or (HS06695) or (HS07766) or (G-15091) or (G-11018) or (AT1G77590) or (AT4G23850) or (AT4G11030) or (AT2G47240) or (AT2G04350) or (AT1G64400) or (AT5G27600) or (AT3G05970).
- 9,10,18-trihydroxystearate + ATP + CoA -> 9,10,18-trihydroxystearoyl-CoA + AMP + diphosphate in the CCO-CYTOSOL. RXN-7904-91018-TRIHYDROXYSTEARATE/ATP/CO-A//CPD-17628/AMP/PPI.53. (EC 6.2.1.3), encoded by (YER015W) or (HS06695) or (HS07766) or (G-15091) or (G-11018) or (AT1G77590) or (AT4G23850) or (AT4G11030) or (AT2G47240) or (AT2G04350) or (AT1G64400) or (AT5G27600) or (AT3G05970).
- arachidate + ATP + CoA -> icosanoyl-CoA + AMP + diphosphate in the CCO-CYTOSOL. RXN-7904-ARACHIDIC_ACID/ATP/CO-A//CPD-9965/AMP/PPI.42. (EC 6.2.1.3), encoded by (YER015W) or (HS06695) or (HS07766) or (G-15091) or (G-11018) or (AT1G77590) or (AT4G23850) or (AT4G11030) or (AT2G47240) or (AT2G04350) or (AT1G64400) or (AT5G27600) or (AT3G05970).
- adrenate + ATP + CoA -> adrenoyl-CoA + AMP + diphosphate in the CCO-CYTOSOL. RXN-7904-CPD-17322/ATP/CO-A//CPD-17323/AMP/PPI.38. (EC 6.2.1.3), encoded by (YER015W) or (HS06695) or (HS07766) or (G-15091) or (G-11018) or (AT1G77590) or (AT4G23850) or (AT4G11030) or (AT2G47240) or (AT2G04350) or (AT1G64400) or (AT5G27600) or (AT3G05970).
- myristate + ATP + CoA -> myristoyl-CoA + AMP + diphosphate in the CCO-CYTOSOL. RXN-7904-CPD-7836/ATP/CO-A//TETRADECANOYL-COA/AMP/PPI.45. (EC 6.2.1.3), encoded by (YER015W) or (HS06695) or (HS07766) or (G-15091) or (G-11018) or (AT1G77590) or (AT4G23850) or (AT4G11030) or (AT2G47240) or (AT2G04350) or (AT1G64400) or (AT5G27600) or (AT3G05970).

Genes: YER015W, HS06695, HS07766, G-15091, G-11018, AT1G77590, AT4G23850, AT4G11030, AT2G47240, AT2G04350, AT1G64400, AT5G27600, AT3G05970